One subsystem of Path2Models BMID000000142246, a genome-scale metabolic model of Bibersteinia trehalosi USDA-ARS-USMARC-192: 20 reactions and 15 genes.
The model assigns no subsystems; reactions are grouped by the KEGG pathway of their KEGG reaction, so a group may be only a fragment of its pathway. Arrows are two-way because the pipeline did not curate directions.

- ATP + L-aspartate(1-) <-> 4-phosphonato-L-aspartic acid(2-) + ADP in the intracellular. ATP:L-aspartate 4-phosphotransferase (EC 2.7.2.4), encoded by WQG_10990 or WQG_15190.
- H(+) + 4-phosphonato-L-aspartic acid(2-) + NADPH <-> L-aspartate 4-semialdehyde + NADP(+) + phosphate in the intracellular. L-Aspartate-4-semialdehyde:NADP+ oxidoreductase (phosphorylating) (EC 1.2.1.11), encoded by WQG_19470.
- H(+) + NADH(2-) + L-aspartate 4-semialdehyde <-> L-homoserine zwitterion + NAD(+) in the intracellular. L-Homoserine:NAD+ oxidoreductase (EC 1.1.1.3), encoded by WQG_15190.
- H(+) + L-aspartate 4-semialdehyde + NADPH <-> L-homoserine zwitterion + NADP(+) in the intracellular. L-homoserine:NADP+ oxidoreductase (EC 1.1.1.3), encoded by WQG_15190.
- CoA + O-acetyl-L-homoserine zwitterion <-> acetyl-CoA(4-) + L-homoserine zwitterion in the intracellular. Acetyl-CoA:L-homoserine O-acetyltransferase (EC 2.3.1.31), encoded by WQG_9220.
- CoA + O-acetyl-L-serine zwitterion <-> acetyl-CoA(4-) + L-serine in the intracellular. acetyl-CoA:L-serine O-acetyltransferase (EC 2.3.1.30), encoded by WQG_5130.
- 2-aminoacrylic acid + H2O <-> L-serine in the intracellular. L-Serine hydro-lyase (EC 4.3.1.17), encoded by WQG_13200.
- adenine + 5-S-methyl-5-thio-alpha-D-ribofuranose <-> 5'-S-methyl-5'-thioadenosine + H2O in the intracellular. Methylthioadenosine methylthioribohydrolase (EC 3.2.2.16, 3.2.2.9), encoded by WQG_22200.
- H2O + L-cystathionine dizwitterion <-> homocysteine zwitterion + NH4(+) + pyruvate in the intracellular. L-cystathionine L-homocysteine-lyase (deaminating; pyruvate-forming) (EC 4.4.1.8), encoded by WQG_13860.
- L-methionine zwitterion + (6S)-5,6,7,8-tetrahydrofolate <-> homocysteine zwitterion + 5-methyltetrahydrofolate(2-) in the intracellular. 5-Methyltetrahydrofolate:L-homocysteine S-methyltransferase (EC 2.1.1.13, 2.1.1.14), encoded by WQG_16390 or WQG_11630 or WQG_5620.
- homocysteine zwitterion + 5-methyltetrahydropteroyltri-L-glutamate(4-) <-> tetrahydropteroyltri-L-glutamate(4-) + L-methionine zwitterion in the intracellular. 5-Methyltetrahydropteroyltri-L-glutamate:L-homocysteine S-methyltransferase (EC 2.1.1.14), encoded by WQG_11630 or WQG_5620 or WQG_16390.
- H2O + ATP + L-methionine zwitterion <-> diphosphate(3-) + S-adenosyl-L-methionine + phosphate in the intracellular. ATP:L-methionine S-adenosyltransferase (EC 2.5.1.6), encoded by WQG_13980.
- H(+) + a DNA 5-methylcytosine + S-adenosyl-L-homocysteine <-> DNA-Cytosines + S-adenosyl-L-methionine in the intracellular. S-Adenosyl-L-methionine:DNA (cytosine-5-)-methyltransferase (EC 2.1.1.37), encoded by WQG_21780.
- H(+) + S-adenosyl-L-homocysteine + L-methionine zwitterion <-> homocysteine zwitterion + S-adenosyl-L-methionine in the intracellular. S-Adenosyl-L-methionine:L-homocysteine S-methyltransferase (EC 2.1.1.-, 2.1.1.10), encoded by WQG_11630 or WQG_16390 or WQG_5620.
- homocysteine zwitterion + (S)-4,5-dihydroxypentane-2,3-dione <-> S-(5-deoxy-D-ribos-5-yl)-L-homocysteine zwitterion in the intracellular. S-(5-deoxy-D-ribos-5-yl)-L-homocysteine homocysteine-lyase [(4S)-4,5-dihydroxypentan-2,3-dione-forming] (EC 4.4.1.21), encoded by WQG_18800.
- adenine + S-(5-deoxy-D-ribos-5-yl)-L-homocysteine zwitterion <-> S-adenosyl-L-homocysteine + H2O in the intracellular. S-Adenosyl-L-homocysteine homocysteinylribohydrolase (EC 3.2.2.9), encoded by WQG_22200.
- homocysteine zwitterion + betaine <-> N,N-dimethylglycine zwitterion + L-methionine zwitterion in the intracellular. Trimethylaminoacetate:L-homosysteine S-methyltransferase (EC 2.1.1.5), encoded by WQG_11630 or WQG_16390 or WQG_5620.
- H2O + L-cystine zwitterion <-> NH4(+) + pyruvate + 3-disulfanyl-L-alanine zwitterion in the intracellular. L-Cystine L-Cysteine-lyase (deaminating) (EC 4.4.1.1, 4.4.1.8), encoded by WQG_13860.
- H2O + L-cysteine zwitterion <-> H(+) + NH4(+) + pyruvate + hydrogen sulfide in the intracellular. L-Cysteine hydrogen-sulfide-lyase (deaminating; pyruvate-forming) (EC 4.1.99.1, 4.4.1.1, 4.4.1.8), encoded by WQG_13860.
- acetate + L-cysteine zwitterion <-> O-acetyl-L-serine zwitterion + hydrogen sulfide in the intracellular. O3-acetyl-L-serine:hydrogen-sulfide 2-amino-2-carboxyethyltransferase (EC 2.5.1.47, 2.5.1.49, 2.5.1.65, 4.2.99.8), encoded by WQG_4160.

Genes: WQG_10990, WQG_15190, WQG_19470, WQG_22200, WQG_16390, WQG_11630, WQG_5620, WQG_13860, WQG_13980, WQG_21780, WQG_18800, WQG_4160, WQG_5130, WQG_13200, WQG_9220

Subsystem: Cysteine and methionine metabolism